AGORA2 Staphylococcus aureus HI022: Pyrimidine catabolism
Organism: Staphylococcus aureus HI022
10 reactions and 4 genes.

1. DCMP Deaminase, EC 3.5.4.12
   dCMP + H2O + H+ ⇌ dUMP + Ammonium  (cytosol)
   Genes: SW3_RS11700

2. 5-Nucleotidase (dUMP), EC 3.1.3.5, 3.1.3.89
   dUMP + H2O → Deoxyuridine + phosphate  (cytosol)
   Genes: SW3_RS04245

3. 5-Nucleotidase (UMP), EC 3.1.3.5
   H2O + UMP → phosphate + Uridine  (cytosol)
   Genes: SW3_RS04245

4. Pyrimidine-Nucleoside Phosphorylase (Uracil), EC 2.4.2.2, 2.4.2.3
   phosphate + Uridine ⇌ alpha-D-Ribose 1-phosphate + uracil  (cytosol)
   Genes: SW3_RS14455

5. pyrimidine nucleoside phosphorylase cytosine, EC 2.4.2.2
   cytosine + alpha-D-Ribose 1-phosphate ⇌ Cytidine + phosphate  (cytosol)
   Genes: SW3_RS14455

6. Cytidine Deaminase, EC 3.5.4.5
   Cytidine + H2O + H+ → Ammonium + Uridine  (cytosol)
   Genes: SW3_RS11600

7. 5-Nucleotidase (dCMP), EC 3.1.3.5, 3.1.3.89
   dCMP + H2O → Deoxycytidine + phosphate  (cytosol)
   Genes: SW3_RS04245

8. Deoxycytidine Deaminase, EC 3.5.4.5
   Deoxycytidine + H2O + H+ → Deoxyuridine + Ammonium  (cytosol)
   Genes: SW3_RS11600

9. 5-Nucleotidase (CMP), EC 3.1.3.5, 3.1.3.91
   CMP + H2O → Cytidine + phosphate  (cytosol)
   Genes: SW3_RS04245

10. 5-Nucleotidase (dTMP), EC 3.1.3.35, 3.1.3.5, 3.1.3.89
   dTMP + H2O → phosphate + Thymidine  (cytosol)
   Genes: SW3_RS04245

Genes: SW3_RS11600, SW3_RS11700, SW3_RS04245, SW3_RS14455